A KEGG organism pathway
Organism: Halodesulfurarchaeum formicicum HSR6 (Prokaryotes > Archaea > Methanobacteriota > Halodesulfurarchaeum)
Projected from a reference pathway through KEGG orthologs, so not all of it need apply to this organism.

## Reaction sequence 1 (genes listed for only part of it)
1. CO2 + D-Ribulose 1,5-bisphosphate => 3-Phospho-D-glycerate. D-Ribulose 1,5-bisphosphate + CO2 + H2O <=> 2 3-Phospho-D-glycerate (R00024, EC 4.1.1.39). Catalysed by ribulose-bisphosphate carboxylase large chain: rbcL (HSR6_1196).
2. 3-Phospho-D-glycerate => 3-Phospho-D-glyceroyl phosphate. ATP + 3-Phospho-D-glycerate <=> ADP + 3-Phospho-D-glyceroyl phosphate (R01512, EC 2.7.2.3). Catalysed by phosphoglycerate kinase: pgk (HSR6_0741).
3. 3-Phospho-D-glyceroyl phosphate => D-Glyceraldehyde 3-phosphate. D-Glyceraldehyde 3-phosphate + Orthophosphate + NAD+ <=> 3-Phospho-D-glyceroyl phosphate + NADH + H+ (R01061, EC 1.2.1.59). Catalysed by glyceraldehyde-3-phosphate dehydrogenase (NAD(P)+) (phosphorylating): gapB (HSR6_0233). Alternatively: D-Glyceraldehyde 3-phosphate + Orthophosphate + NADP+ <=> 3-Phospho-D-glyceroyl phosphate + NADPH + H+ (R01063, EC 1.2.1.59). Catalysed by glyceraldehyde-3-phosphate dehydrogenase (NAD(P)+) (phosphorylating): gapB.
4. D-Glyceraldehyde 3-phosphate <=> Glycerone phosphate (R01015, EC 5.3.1.1). Catalysed by triosephosphate isomerase (TIM): tpiA (HSR6_0929).
5. D-Glyceraldehyde 3-phosphate + Glycerone phosphate => D-Fructose 1,6-bisphosphate. D-Fructose 1,6-bisphosphate <=> Glycerone phosphate + D-Glyceraldehyde 3-phosphate (R01068, EC 4.1.2.13). Catalysed by fructose-bisphosphate aldolase, class I: fba (HSR6_1198).
6. D-Fructose 1,6-bisphosphate => D-Fructose 6-phosphate. D-Fructose 1,6-bisphosphate + H2O <=> D-Fructose 6-phosphate + Orthophosphate (R00762, EC 3.1.3.11). Catalysed by fructose-1,6-bisphosphatase I: fbp (HSR6_1197).
7. D-Fructose 6-phosphate + D-Glyceraldehyde 3-phosphate => D-Erythrose 4-phosphate + D-Xylulose 5-phosphate. Reaction R01067. No gene is listed for this step.
8. D-Erythrose 4-phosphate + Glycerone phosphate => Sedoheptulose 1,7-bisphosphate. Sedoheptulose 1,7-bisphosphate <=> Glycerone phosphate + D-Erythrose 4-phosphate (R01829, EC 4.1.2.13). Catalysed by fructose-bisphosphate aldolase, class I: fba.
9. From the product of step 7: D-Erythrose 4-phosphate + D-Fructose 6-phosphate => Sedoheptulose 7-phosphate + D-Glyceraldehyde 3-phosphate. Reaction R08575. No gene is listed for this step.
10. From the product of step 8: Sedoheptulose 1,7-bisphosphate => Sedoheptulose 7-phosphate. Reaction R01845. No gene is listed for this step.
11. Sedoheptulose 7-phosphate + D-Glyceraldehyde 3-phosphate => D-Ribose 5-phosphate + D-Xylulose 5-phosphate. Reaction R01641. No gene is listed for this step.
12. D-Ribose 5-phosphate <=> D-Ribulose 5-phosphate (R01056, EC 5.3.1.6). Catalysed by ribose 5-phosphate isomerase A: rpiA (HSR6_2079).
13. From the product of step 11: D-Xylulose 5-phosphate => D-Ribulose 5-phosphate. Reaction R01529. No gene is listed for this step.
14. D-Ribulose 5-phosphate => D-Ribulose 1,5-bisphosphate. Reaction R01523. No gene is listed for this step.

## Reaction sequence 2 (genes listed for only part of it)
1. Phosphoenolpyruvate => Oxaloacetate. Orthophosphate + Oxaloacetate <=> H2O + Phosphoenolpyruvate + CO2 (R00345, EC 4.1.1.31). Catalysed by phosphoenolpyruvate carboxylase: ppc (HSR6_1334).
2. Oxaloacetate => (S)-Malate. Reaction R00343. No gene is listed for this step.
3. (S)-Malate <=> Pyruvate + CO2. (S)-Malate + NADP+ <=> Pyruvate + CO2 + NADPH + H+ (R00216, EC 1.1.1.40). Catalysed by malate dehydrogenase (oxaloacetate-decarboxylating)(NADP+): maeB (HSR6_0477).
4. Pyruvate => Phosphoenolpyruvate. Reaction R00206. No gene is listed for this step.

Name of this pathway: Carbon fixation in photosynthetic organisms - Halodesulfurarchaeum formicicum HSR6
KEGG pathway hhsr00710
Class: Metabolism > Energy metabolism
